# O-Antigen nucleotide sugar biosynthesis - Francisella tularensis subsp. tularensis SCHU S4 NR-28534
KEGG pathway ftq00541
Organism: Francisella tularensis subsp. tularensis SCHU S4 NR-28534 (Prokaryotes > Bacteria > other Gammaproteobacteria > Francisella)
The steps and any description are KEGG's general ones. This genome's genes are matched to them by orthology.
Class: Metabolism > Glycan biosynthesis and metabolism

CMP-KDO biosynthesis, ribulose-5P => CMP-KDO (module M00063, complete in this genome):
1. D-Ribulose 5-phosphate <=> D-Arabinose 5-phosphate. D-Arabinose 5-phosphate <=> D-Ribulose 5-phosphate (R01530, EC 5.3.1.13). Catalysed by arabinose-5-phosphate isomerase: kdsD (RO31_0905).
2. D-Arabinose 5-phosphate => 3-Deoxy-D-manno-octulosonate 8-phosphate. 3-Deoxy-D-manno-octulosonate 8-phosphate + Orthophosphate <=> Phosphoenolpyruvate + D-Arabinose 5-phosphate + H2O (R03254, EC 2.5.1.55). Catalysed by 2-dehydro-3-deoxyphosphooctonate aldolase (KDO 8-P synthase): kdsA (RO31_0798).
3. 3-Deoxy-D-manno-octulosonate 8-phosphate => 3-Deoxy-D-manno-octulosonate. 3-Deoxy-D-manno-octulosonate 8-phosphate + H2O <=> 3-Deoxy-D-manno-octulosonate + Orthophosphate (R03350, EC 3.1.3.45). Catalysed by 3-deoxy-D-manno-octulosonate 8-phosphate phosphatase (KDO 8-P phosphatase): RO31_1184.
4. 3-Deoxy-D-manno-octulosonate => CMP-3-deoxy-D-manno-octulosonate. CTP + 3-Deoxy-D-manno-octulosonate <=> Diphosphate + CMP-3-deoxy-D-manno-octulosonate (R03351, EC 2.7.7.38). Catalysed by 3-deoxy-manno-octulosonate cytidylyltransferase (CMP-KDO synthetase): kdsB (RO31_1735).

UDP-GalNAcA biosynthesis, UDP-GlcNAc => UDP-GalNAcA (module M01036, complete in this genome):
1. UDP-N-acetyl-alpha-D-glucosamine => UDP-N-acetyl-2-amino-2-deoxy-D-glucuronate. UDP-N-acetyl-alpha-D-glucosamine + 2 NAD+ + H2O <=> UDP-N-acetyl-2-amino-2-deoxy-D-glucuronate + 2 NADH + 2 H+ (R00421, EC 1.1.1.136). Catalysed by UDP-N-acetyl-D-glucosamine/UDP-N-acetyl-D-galactosamine dehydrogenase: RO31_1715.
2. UDP-N-acetyl-2-amino-2-deoxy-D-glucuronate <=> UDP-N-acetyl-D-galactosaminuronic acid (R08706, EC 5.1.3.45). Catalysed by UDP-N-acetylglucosamine/UDP-N-acetyl-alpha-D-glucosaminouronate 4-epimerase: RO31_1714.
3. From the substrate of step 1: UDP-N-acetyl-alpha-D-glucosamine <=> UDP-N-acetyl-D-galactosamine (R00418, EC 5.1.3.7). Catalysed by UDP-N-acetylglucosamine/UDP-N-acetyl-alpha-D-glucosaminouronate 4-epimerase: RO31_1714.
4. UDP-N-acetyl-D-galactosamine => UDP-N-acetyl-D-galactosaminuronic acid. UDP-N-acetyl-D-galactosamine + 2 NAD+ + H2O <=> UDP-N-acetyl-D-galactosaminuronic acid + 2 NADH + 2 H+ (R06894, EC 1.1.1.-). Catalysed by UDP-N-acetyl-D-glucosamine/UDP-N-acetyl-D-galactosamine dehydrogenase: RO31_1715.

dTDP-L-Rha biosynthesis, Glc-1P => dTDP-L-Rha (module M00793, partly present):
1. D-Glucose 1-phosphate => dTDP-glucose. dTTP + D-Glucose 1-phosphate <=> Diphosphate + dTDP-glucose (R02328, EC 2.7.7.24). Catalysed by glucose-1-phosphate thymidylyltransferase: rfbA (RO31_1706).
2. dTDP-glucose => dTDP-4-oxo-6-deoxy-D-glucose. dTDP-glucose <=> dTDP-4-oxo-6-deoxy-D-glucose + H2O (R06513, EC 4.2.1.46). Catalysed by dTDP-glucose 4,6-dehydratase: rfbB (RO31_1703).
3. dTDP-4-oxo-6-deoxy-D-glucose => dTDP-4-dehydro-beta-L-rhamnose. Reaction R06514. No gene is listed for this step.
4. dTDP-4-dehydro-beta-L-rhamnose => dTDP-L-rhamnose. Reaction R02777. No gene is listed for this step.

Further reactions:
  UDP-N-acetyl-alpha-D-glucosamine => UDP-2-acetamido-4-dehydro-2,6-dideoxyglucose. UDP-N-acetyl-alpha-D-glucosamine <=> UDP-2-acetamido-4-dehydro-2,6-dideoxyglucose + H2O (R10266, EC 4.2.1.135). Catalysed by UDP-N-acetylglucosamine 4,6-dehydratase: RO31_1719.
  Sedoheptulose 7-phosphate <=> D-glycero-beta-D-manno-Heptose 7-phosphate (R05645, EC 5.3.1.28). Catalysed by D-sedoheptulose 7-phosphate isomerase: gmhA (RO31_1980).
  Sedoheptulose 7-phosphate <=> D-glycero-alpha-D-manno-Heptose 7-phosphate (R09769, EC 5.3.1.28). Catalysed by D-sedoheptulose 7-phosphate isomerase: gmhA.
  D-Mannose 1-phosphate <=> GDP-mannose. GTP + D-Mannose 1-phosphate <=> Diphosphate + GDP-mannose (R00885, EC 2.7.7.13). Catalysed by mannose-1-phosphate guanylyltransferase: RO31_1700.
  D-Glucose 1-phosphate <=> UDP-glucose. UTP + D-Glucose 1-phosphate <=> Diphosphate + UDP-glucose (R00289, EC 2.7.7.9). Catalysed by UTP--glucose-1-phosphate uridylyltransferase: galU (RO31_0868).
  N-Acetyl-alpha-D-glucosamine 1-phosphate => UDP-N-acetyl-alpha-D-glucosamine. UTP + N-Acetyl-alpha-D-glucosamine 1-phosphate <=> Diphosphate + UDP-N-acetyl-alpha-D-glucosamine (R00416, EC 2.7.7.23). Catalysed by bifunctional UDP-N-acetylglucosamine pyrophosphorylase / glucosamine-1-phosphate N-acetyltransferase: glmU (RO31_0435).

Modules complete in this genome:
  CMP-KDO biosynthesis, ribulose-5P => CMP-KDO (M00063)
  UDP-GalNAcA biosynthesis, UDP-GlcNAc => UDP-GalNAcA (M01036)
